AGORA 1.03 Streptococcus australis ATCC 700641: Pentose and glucuronate interconversions
Organism: Streptococcus australis ATCC 700641
8 reactions and 8 genes.

1. L-arabinitol:NADP oxidoreductase (ABTOXy)
   L-arabinitol + NADP+ <-> L-arabinose + H+ + NADPH  (cytosol)
   Genes: g.3629.peg.487

2. L-arabinose isomerase (ARAI), EC 5.3.1.4, 5.3.1.5
   L-arabinose <-> L-Ribulose  (cytosol)
   Genes: g.3629.peg.1355

3. D ribose aldose ketose isomerase (DRIBI)
   D-ribose <-> D-ribulose  (cytosol)
   Genes: g.3629.peg.1646

4. Lacaldehyde reductase (R-propane-1,2-diol forming), NADPH (LCARRy)
   H+ + (R)-lactaldehyde + NADPH <-> (R)-propane-1,2-diol + NADP+  (cytosol)
   Genes: g.3629.peg.1029

5. ATP:D-ribulose-5-phosphate 1-phosphotransferase (PRKIN)
   ATP + D-ribulose 5-phosphate(2-) <-> ADP + H+ + D-Ribulose 1,5-bisphosphate  (cytosol)
   Genes: g.3629.peg.841

6. L-ribulose-5-phosphate 3-epimerase (RB5PE)
   L-Ribulose 5-phosphate <-> L-Xylulose 5-phosphate  (cytosol)
   Genes: 888833.3.peg.1798

7. Rhamnulose-1-phosphate aldolase (xylulose-1-phosphate) (RMPA2)
   L-Xylulose 1-phosphate -> Dihydroxyacetone phosphate + glycolaldehyde  (cytosol)
   Genes: g.3629.peg.1675

8. xylose isomerase (XYLI1), EC 5.3.1.5
   aldehydo-D-xylose <-> D-xylulose  (cytosol)
   Genes: g.3629.peg.995

Genes: g.3629.peg.487, g.3629.peg.1355, g.3629.peg.1646, g.3629.peg.1029, g.3629.peg.841, 888833.3.peg.1798, g.3629.peg.1675, g.3629.peg.995